iFF708 (Sophlechim/Modelagem-in-silico-de-plataformas-microbianas-em-escala-gen-mica): Branched chain amino acid metabolism (valine, leucine, and isoleucine)
Organism: Saccharomyces cerevisiae S288C
15 reactions and 8 genes.

- L-glutamate_C5H9NO4 + 3-methyl-2-oxobutanoate_C5H8O3 <=> L-valine_C5H11NO2 + 2-oxoglutarate_C5H6O5 in the cytosol. Branched-chain-amino-acid aminotransferase, cytosolic (EC 2.6.1.42), encoded by BAT2.
- L-glutamate_C5H9NO4 + (2S)-2-isopropyl-3-oxosuccinate_C7H10O5 <=> L-leucine_C6H13NO2 + 2-oxoglutarate_C5H6O5 in the cytosol. Branched-chain-amino-acid aminotransferase, cytosolic (EC 2.6.1.42), encoded by BAT2.
- L-glutamate_C5H9NO4 + 3-methyl-2-oxobutanoate_C5H8O3 <=> L-isoleucine_C6H13NO2 + 2-oxoglutarate_C5H6O5 in the cytosol. Branched-chain-amino-acid aminotransferase, cytosolic (EC 2.6.1.42), encoded by BAT2.
- 2-oxobutanoate_C4H6O3 + pyruvate_C3H4O3 => acetohydroxybutyrate_C6H10O4 + CO2_CO2 in the mitochondrion. Acetolactate synthase catalytic subunit, mitochondrial (EC 2.2.1.6), encoded by ILV2.
- acetohydroxybutyrate_C6H10O4 + NADPH_C21H30N7O17P3 => NADP(+)_C21H28N7O17P3 + (R)-2,3-dihydroxy-3-methylbutanoate_C5H10O4 in the mitochondrion. Ketol-acid reductoisomerase, mitochondrial (EC 1.1.1.86), encoded by ILV5.
- (R)-2,3-dihydroxy-3-methylbutanoate_C5H10O4 => 3-methyl-2-oxobutanoate_C5H8O3 in the mitochondrion. Dihydroxy-acid dehydratase, mitochondrial (EC 4.2.1.9), encoded by ILV3.
- glutamate_C5H9NO4 + 3-methyl-2-oxobutanoate_C5H8O3 <=> 2-oxoglutarate_C5H6O5 + L-isoleucine_C6H13NO2 in the mitochondrion. Branched-chain-amino-acid aminotransferase, mitochondrial (EC 2.6.1.42), encoded by BAT1.
- glutamate_C5H9NO4 + (2S)-2-isopropyl-3-oxosuccinate_C7H10O5 <=> 2-oxoglutarate_C5H6O5 + L-leucine_C6H13NO2 in the mitochondrion. Branched-chain-amino-acid aminotransferase, mitochondrial (EC 2.6.1.42), encoded by BAT1.
- 3-methyl-2-oxobutanoate_C5H8O3 + acetyl-CoA_C23H38N7O17P3S => coenzyme A_C21H36N7O16P3S + 2-isopropylmalate_C7H12O5 in the mitochondrion. 2-isopropylmalate synthase (EC 2.3.3.13), encoded by LEU4.
- 2 pyruvate_C3H4O3 => CO2_CO2 + 2-acetolactate_C5H8O4 in the mitochondrion. Acetolactate synthase catalytic subunit, mitochondrial (EC 2.2.1.6), encoded by ILV2.
- 2-acetolactate_C5H8O4 + NADPH_C21H30N7O17P3 => (R)-3-hydroxy-3-methyl-2-oxobutanoate_C5H8O4 + NADP(+)_C21H28N7O17P3 in the mitochondrion. Ketol-acid reductoisomerase, mitochondrial (EC 1.1.1.86), encoded by ILV5.
- (R)-3-hydroxy-3-methyl-2-oxobutanoate_C5H8O4 => 3-methyl-2-oxobutanoate_C5H8O3 in the mitochondrion. Dihydroxy-acid dehydratase, mitochondrial (EC 4.2.1.9), encoded by ILV3.
- 3-isopropylmalate_C7H12O5 <=> 2-isopropylmalate_C7H12O5 in the cytosol. 3-isopropylmalate dehydratase (EC 4.2.1.33), encoded by LEU1.
- 2-isopropylmalate_C7H12O5 + NAD(+)_C21H27N7O14P2 => NADH_C21H29N7O14P2 + (2S)-2-isopropyl-3-oxosuccinate_C7H10O5 + CO2_CO2 in the cytosol. 3-isopropylmalate dehydrogenase (EC 1.1.1.85), encoded by LEU2.
- 2-isopropylmaleate_C7H10O4 <=> 2-isopropylmalate_C7H12O5 in the cytosol. 3-isopropylmalate dehydratase (EC 4.2.1.33), encoded by LEU1.

Genes: BAT2, ILV2, BAT1, LEU2, LEU4, LEU1, ILV5, ILV3